Cardiolipin Biosynthesis CL(a-13:0/14:0/i-18:0/18:2(9Z,11Z)) (SMP0675558)

Organism: Rattus norvegicus
Category: Metabolite Pathway / Metabolic
Propagated by homology from SMP0230831

Description
Cardiolipin (CL) is an important component of the inner mitochondrial membrane where it constitutes about 20% of the total lipid composition. It is essential for the optimal function of numerous enzymes that are involved in mitochondrial energy metabolism (Wikipedia). Cardiolipin biosynthesis occurs mainly in the mitochondria, but there also exists an alternative synthesis route for CDP-diacylglycerol that takes place in the endoplasmic reticulum. This second route may supplement this pathway. All membrane-localized enzymes are coloured dark green in the image. First, dihydroxyacetone phosphate (or glycerone phosphate) from glycolysis is used by the cytosolic enzyme glycerol-3-phosphate dehydrogenase [NAD(+)] to synthesize sn-glycerol 3-phosphate. Second, the mitochondrial outer membrane enzyme glycerol-3-phosphate acyltransferase esterifies an acyl-group to the sn-1 position of sn-glycerol 3-phosphate to form 1-acyl-sn-glycerol 3-phosphate (lysophosphatidic acid or LPA). Third, the enzyme 1-acyl-sn-glycerol-3-phosphate acyltransferase converts LPA into phosphatidic acid (PA or 1,2-diacyl-sn-glycerol 3-phosphate) by esterifying an acyl-group to the sn-2 position of the glycerol backbone. PA is then transferred to the inner mitochondrial membrane to continue cardiolipin synthesis. Fourth, magnesium-dependent phosphatidate cytidylyltransferase catalyzes the conversion of PA into CDP-diacylglycerol. Fifth, CDP-diacylglycerol--glycerol-3-phosphate 3-phosphatidyltransferase synthesizes phosphatidylglycerophosphate (PGP). Sixth, phosphatidylglycerophosphatase and protein-tyrosine phosphatase dephosphorylates PGP to form phosphatidylglycerol (PG). Last, cardiolipin synthase catalyzes the synthesis of cardiolipin by transferring a phosphatidyl group from a second CDP-diacylglycerol to PG. It requires a divalent metal cation cofactor.

References
PMID 15057822, PMID 22673903, PMID 15489334, PMID 15632090